Transport in an organism or community that the file does not name
Subsystem of B_bin.2 (SizheQiu/OralMicroIX), a genome-scale metabolic model of an organism or community that the file does not name. It holds 59 reactions and 39 genes.
The model file names no subsystems; reactions are grouped by the subsystem or pathway that their identifiers have in BiGG, VMH, KEGG or MetaCyc, so a group may be only a fragment of its pathway.

reaction | equation | compartment | EC | gene rule | PMID
2OBUT_Et: 2-Oxobutanoate transport (transport mechanism unknown - evidence from biolog data) | 2-Oxobutanoate [extracellular space] <=> 2-Oxobutanoate [cytosol] | several | - | - | -
ACt2r_1: Acetate reversible transport via proton symport | Acetate [cytosol] + H+ [extracellular space] => Acetate [extracellular space] + H+ [cytosol] | several | - | - | -
ALAabc: L-alanine transport via ABC system | L-Alanine [extracellular space] + ATP [cytosol] + H2O [cytosol] => ADP [cytosol] + L-Alanine [cytosol] + H+ [cytosol] + Phosphate [cytosol] | several | - | k141_111746_length_6058_cov_8_0000_1 or k141_2906719_length_37911_cov_9_9531_5 or k141_3463107_length_31274_cov_9_0000_22 or k141_3463107_length_31274_cov_9_0000_23 | -
ASPabc: L-aspartate transport via ABC system | L-Aspartate [extracellular space] + ATP [cytosol] + H2O [cytosol] => ADP [cytosol] + L-Aspartate [cytosol] + H+ [cytosol] + Phosphate [cytosol] | several | 3.6.3.21 | k141_111746_length_6058_cov_8_0000_1 or k141_2906719_length_37911_cov_9_9531_5 or k141_3463107_length_31274_cov_9_0000_22 or k141_3463107_length_31274_cov_9_0000_23 or (k141_3463107_length_31274_cov_9_0000_22 and k141_3463107_length_31274_cov_9_0000_23) | -
CD2abc1: Cadmium transport out via ABC system | ATP [cytosol] + Cadmium [cytosol] + H2O [cytosol] => ADP [cytosol] + Cadmium [extracellular space] + H+ [cytosol] + Phosphate [cytosol] | several | 3.6.3.3, 3.6.3.46 | k141_1630679_length_6110_cov_11_0000_3 | -
CELLB_Et: Cellobiose transport (transport mechanism unknown - evidence from biolog data) | Cellobiose [extracellular space] <=> Cellobiose [cytosol] | several | - | - | -
CHLabc: Choline transport via ABC system | ATP [cytosol] + Choline [extracellular space] + H2O [cytosol] => ADP [cytosol] + Choline [cytosol] + H+ [cytosol] + Phosphate [cytosol] | several | - | k141_111746_length_6058_cov_8_0000_1 and k141_2201363_length_5219_cov_10_0000_3 | -
COAt | Coenzyme A [extracellular space] <=> Coenzyme A [cytosol] | several | - | - | -
CYSabc: L-cysteine transport via ABC system | ATP [cytosol] + L-Cysteine [extracellular space] + H2O [cytosol] => ADP [cytosol] + L-Cysteine [cytosol] + H+ [cytosol] + Phosphate [cytosol] | several | 3.6.3.21 | k141_111746_length_6058_cov_8_0000_1 or k141_2906719_length_37911_cov_9_9531_5 or k141_3463107_length_31274_cov_9_0000_22 or k141_3463107_length_31274_cov_9_0000_23 | -
Clt: Major Facilitator(MFS) TCDB:2.A.1.14.6 | Chloride [extracellular space] <=> Chloride [cytosol] | several | - | - | -
Cuabc: Copper transport via ABC system | ATP [cytosol] + Copper [extracellular space] + H2O [cytosol] => ADP [cytosol] + Copper [cytosol] + H+ [cytosol] + Phosphate [cytosol] | several | 3.6.3.4 | k141_554450_length_6203_cov_19_0000_4 | -
DALAt2r: D-alanine transport via proton symport | D-Alanine [extracellular space] + H+ [extracellular space] => D-Alanine [cytosol] + H+ [cytosol] | several | - | k141_2339587_length_24079_cov_9_9917_23 | -
DIACTt: Diacetyl diffusion | Diacetyl [cytosol] <=> Diacetyl [extracellular space] | several | - | - | -
FE2abc: Iron (II) transport via ABC system | ATP [cytosol] + Fe2+ [extracellular space] + H2O [cytosol] => ADP [cytosol] + Fe2+ [cytosol] + H+ [cytosol] + Phosphate [cytosol] | several | - | k141_2484727_length_29954_cov_9_9571_4 or k141_3003755_length_39704_cov_10_9418_25 or k141_3463107_length_31274_cov_9_0000_13 or k141_388857_length_19686_cov_9_0000_5 | -
FE3abc: Iron (III) transport via ABC system | ATP [cytosol] + Iron (Fe3+) [extracellular space] + H2O [cytosol] => ADP [cytosol] + Iron (Fe3+) [cytosol] + H+ [cytosol] + Phosphate [cytosol] | several | 3.6.3.30 | k141_111746_length_6058_cov_8_0000_1 or k141_3003755_length_39704_cov_10_9418_25 | -
FE3t: Ferric iron uptake, plasma membrane | Iron (Fe3+) [extracellular space] <=> Iron (Fe3+) [cytosol] | several | - | - | -
G6Pt6_2: Glucose-6-phosphate transport via phosphate antiport | D-Glucose 6-phosphate [extracellular space] + 2 Phosphate [cytosol] => D-Glucose 6-phosphate [cytosol] + 2 Phosphate [extracellular space] | several | - | - | -
GALpts: Galactose transport via PTS | D-Galactose [extracellular space] + Phosphoenolpyruvate [cytosol] <=> D-Galactose 6-phosphate [cytosol] + Pyruvate [cytosol] | several | - | - | -
GLNabc: L-glutamine transport via ABC system | ATP [cytosol] + L-Glutamine [extracellular space] + H2O [cytosol] => ADP [cytosol] + L-Glutamine [cytosol] + H+ [cytosol] + Phosphate [cytosol] | several | 3.6.3.21 | k141_111746_length_6058_cov_8_0000_1 or k141_2906719_length_37911_cov_9_9531_5 or k141_3463107_length_31274_cov_9_0000_22 or k141_3463107_length_31274_cov_9_0000_23 or (k141_3463107_length_31274_cov_9_0000_22 and k141_3463107_length_31274_cov_9_0000_24) | -
GLUabc: L-glutamate transport via ABC system | ATP [cytosol] + L-Glutamate [extracellular space] + H2O [cytosol] => ADP [cytosol] + L-Glutamate [cytosol] + H+ [cytosol] + Phosphate [cytosol] | several | 3.6.3.21 | k141_111746_length_6058_cov_8_0000_1 or k141_2906719_length_37911_cov_9_9531_5 or k141_3463107_length_31274_cov_9_0000_22 or k141_3463107_length_31274_cov_9_0000_23 or (k141_3463107_length_31274_cov_9_0000_22 and k141_3463107_length_31274_cov_9_0000_23) | -
GTHRDt2_1: Glutathione transport | ATP [cytosol] + Reduced glutathione [extracellular space] + H2O [cytosol] => ADP [cytosol] + Reduced glutathione [cytosol] + H+ [cytosol] + Phosphate [cytosol] | several | - | k141_111746_length_6058_cov_8_0000_1 or k141_3463107_length_31274_cov_9_0000_22 | -
H2St1: H2s transport (diffusion) | Hydrogen sulfide [cytosol] <=> Hydrogen sulfide [extracellular space] | several | - | none (spontaneous) | -
HEMEti: Heme transport via ABC system | ATP [cytosol] + H2O [cytosol] + Protoheme [extracellular space] => ADP [cytosol] + H+ [cytosol] + Protoheme [cytosol] + Phosphate [cytosol] | several | 3.6.3.41 | k141_3463107_length_31274_cov_9_0000_14 and k141_3463107_length_31274_cov_9_0000_15 | -
HISabc: L-histidine transport via ABC system | ATP [cytosol] + H2O [cytosol] + L-Histidine [extracellular space] => ADP [cytosol] + H+ [cytosol] + L-Histidine [cytosol] + Phosphate [cytosol] | several | 3.6.3.21 | k141_111746_length_6058_cov_8_0000_1 or k141_2906719_length_37911_cov_9_9531_5 or k141_3463107_length_31274_cov_9_0000_22 or k141_3463107_length_31274_cov_9_0000_23 | -
HMPPtr: Hydroxymethl pyrimidine phosphate ABC transport | 4-Amino-5-hydroxymethyl-2-methylpyrimidine [extracellular space] + ATP [cytosol] + H2O [cytosol] => 4-Amino-5-hydroxymethyl-2-methylpyrimidine [cytosol] + ADP [cytosol] + H+ [cytosol] + Phosphate [cytosol] | several | - | k141_999916_length_62521_cov_10_0000_20 | -
ILEabc: L-isoleucine transport via ABC system | ATP [cytosol] + H2O [cytosol] + L-Isoleucine [extracellular space] => ADP [cytosol] + H+ [cytosol] + L-Isoleucine [cytosol] + Phosphate [cytosol] | several | - | k141_111746_length_6058_cov_8_0000_1 or k141_2906719_length_37911_cov_9_9531_5 or k141_3463107_length_31274_cov_9_0000_22 or k141_3463107_length_31274_cov_9_0000_23 | -
ILEt2r: L isoleucine reversible transport via proton symport | H+ [extracellular space] + L-Isoleucine [extracellular space] => H+ [cytosol] + L-Isoleucine [cytosol] | several | - | k141_2906719_length_37911_cov_9_9531_10 or k141_961483_length_12594_cov_8_0000_10 | -
Kabc: Potassium ABC transporter | ATP [cytosol] + H2O [cytosol] + Potassium [extracellular space] => ADP [cytosol] + H+ [cytosol] + Potassium [cytosol] + Phosphate [cytosol] | several | 3.6.3.10, 3.6.3.12 | - | -
LEUabc: L-leucine transport via ABC system | ATP [cytosol] + H2O [cytosol] + L-Leucine [extracellular space] => ADP [cytosol] + H+ [cytosol] + L-Leucine [cytosol] + Phosphate [cytosol] | several | - | k141_111746_length_6058_cov_8_0000_1 or k141_2906719_length_37911_cov_9_9531_5 or k141_3463107_length_31274_cov_9_0000_22 or k141_3463107_length_31274_cov_9_0000_23 | -
LEUt4rpp: L-leucine transport in via sodium symport | L-Leucine [periplasm] + Sodium [periplasm] <=> L-Leucine [cytosol] + Sodium [cytosol] | several | - | k141_2906719_length_37911_cov_9_9531_10 | -
LEUt2r: L leucine reversible transport via proton symport | H+ [extracellular space] + L-Leucine [extracellular space] => H+ [cytosol] + L-Leucine [cytosol] | several | - | k141_2906719_length_37911_cov_9_9531_10 or k141_961483_length_12594_cov_8_0000_10 | -
METabc: L-methionine transport via ABC system | ATP [cytosol] + H2O [cytosol] + L-Methionine [extracellular space] => ADP [cytosol] + H+ [cytosol] + L-Methionine [cytosol] + Phosphate [cytosol] | several | - | k141_111746_length_6058_cov_8_0000_1 or k141_2906719_length_37911_cov_9_9531_5 or k141_3449578_length_9765_cov_9_0000_6 or k141_3463107_length_31274_cov_9_0000_22 or k141_3463107_length_31274_cov_9_0000_23 | -
NIabc: Nickel transport via ABC system | ATP [cytosol] + H2O [cytosol] + Nickel [extracellular space] => ADP [cytosol] + H+ [cytosol] + Nickel [cytosol] + Phosphate [cytosol] | several | 3.6.3.24 | k141_3449578_length_9765_cov_9_0000_6 | -
OCDCEAt2pp: Octadecenoate transport via proton symport | H+ [periplasm] + Octadecenoate (n-C18:1) [periplasm] => H+ [cytosol] + Octadecenoate (n-C18:1) [cytosol] | several | - | - | -
PPAP_Et: Propanoyl phosphate transport (transport mechanism unknown - evidence from biolog data) | Propanoyl phosphate [extracellular space] <=> Propanoyl phosphate [cytosol] | several | - | - | -
PROabc: L-proline transport via ABC system | ATP [cytosol] + H2O [cytosol] + L-Proline [extracellular space] => ADP [cytosol] + H+ [cytosol] + Phosphate [cytosol] + L-Proline [cytosol] | several | - | k141_111746_length_6058_cov_8_0000_1 or k141_2201363_length_5219_cov_10_0000_2 or k141_2906719_length_37911_cov_9_9531_5 or k141_3463107_length_31274_cov_9_0000_22 or k141_3463107_length_31274_cov_9_0000_23 | -
PTRCabc: Putrescine transport via ABC system | ATP [cytosol] + H2O [cytosol] + Putrescine [extracellular space] => ADP [cytosol] + H+ [cytosol] + Phosphate [cytosol] + Putrescine [cytosol] | several | 3.6.3.31 | k141_111746_length_6058_cov_8_0000_1 or (k141_111746_length_6058_cov_8_0000_1 and k141_1529513_length_2374_cov_9_0000_2) or (k141_1529513_length_2374_cov_9_0000_2 and k141_1674392_length_4884_cov_10_0000_1 and k141_1674392_length_4884_cov_10_0000_2) | -
RIBFLVt2: Riboflavin transport in via proton symport | H+ [extracellular space] + Riboflavin C17H20N4O6 [extracellular space] => H+ [cytosol] + Riboflavin C17H20N4O6 [cytosol] | several | - | k141_999916_length_62521_cov_10_0000_15 | -
SMIA2abc: Siderophore Mediated Iron Acquisition: Staphyloferrin B transport via ABC | ATP [cytosol] + H2O [cytosol] + Iron bound extracellular staphyloferrin A [extracellular space] => ADP [cytosol] + Fe2+ [cytosol] + H+ [cytosol] + Phosphate [cytosol] + Staphyloferrin A [cytosol] | several | - | k141_3463107_length_31274_cov_9_0000_13 | -
SMIA1Eabc: Siderophore Mediated Iron Acquisition: Staphyloferrin A export | ATP [cytosol] + H2O [cytosol] + Staphyloferrin A [cytosol] => ADP [cytosol] + H+ [cytosol] + Phosphate [cytosol] + Staphyloferrin A [extracellular space] | several | - | k141_3463107_length_31274_cov_9_0000_13 | -
SPMDabc: Spermidine transport via ABC system | ATP [cytosol] + H2O [cytosol] + Spermidine [extracellular space] => ADP [cytosol] + H+ [cytosol] + Phosphate [cytosol] + Spermidine [cytosol] | several | 3.6.3.31 | k141_111746_length_6058_cov_8_0000_1 or k141_1529513_length_2374_cov_9_0000_2 or k141_1674392_length_4884_cov_10_0000_2 or (k141_111746_length_6058_cov_8_0000_1 and k141_1529513_length_2374_cov_9_0000_2) | -
St: Sulfur diffusion | Sulfur [extracellular space] <=> Sulfur [cytosol] | several | - | none (spontaneous) | -
THMabc: Thiamine transport via ABC system | ATP [cytosol] + H2O [cytosol] + Thiamin [extracellular space] => ADP [cytosol] + H+ [cytosol] + Phosphate [cytosol] + Thiamin [cytosol] | several | - | k141_999916_length_62521_cov_10_0000_20 | -
URAt2: Uracil transport in via proton symport | H+ [extracellular space] + Uracil [extracellular space] => H+ [cytosol] + Uracil [cytosol] | several | - | k141_2513912_length_23372_cov_9_9878_15 | -
VALabc: L-valine transport via ABC system | ATP [cytosol] + H2O [cytosol] + L-Valine [extracellular space] => ADP [cytosol] + H+ [cytosol] + Phosphate [cytosol] + L-Valine [cytosol] | several | - | k141_111746_length_6058_cov_8_0000_1 or k141_2906719_length_37911_cov_9_9531_5 or k141_3463107_length_31274_cov_9_0000_22 or k141_3463107_length_31274_cov_9_0000_23 | -
VALt2r: L valine reversible transport via proton symport | H+ [extracellular space] + L-Valine [extracellular space] => H+ [cytosol] + L-Valine [cytosol] | several | - | k141_2906719_length_37911_cov_9_9531_10 or k141_961483_length_12594_cov_8_0000_10 | -
ZNabc: Zinc transport via ABC system | ATP [cytosol] + H2O [cytosol] + Zinc [extracellular space] => ADP [cytosol] + H+ [cytosol] + Phosphate [cytosol] + Zinc [cytosol] | several | 3.6.3.5 | k141_1630679_length_6110_cov_11_0000_3 or k141_388857_length_19686_cov_9_0000_13 | -
r0963: Facilitated diffusion | Folate [extracellular space] => Folate [cytosol] | several | - | - | -
ADNt2: Adenosine transport in via proton symport | Adenosine [extracellular space] + H+ [extracellular space] => Adenosine [cytosol] + H+ [cytosol] | several | - | - | -
ACTNabc: Acetoin transport via ABC system | R Acetoin [extracellular space] + ATP [cytosol] + H2O [cytosol] => R Acetoin [cytosol] + ADP [cytosol] + H+ [cytosol] + Phosphate [cytosol] | several | - | k141_1991788_length_23414_cov_11_0000_14 or (k141_1348487_length_10455_cov_8_0000_5 and k141_855286_length_9842_cov_8_9364_5) | -
ACTNabc1: Acetoin efflux  via ABC system | R Acetoin [cytosol] + ATP [cytosol] + H2O [cytosol] => R Acetoin [extracellular space] + ADP [cytosol] + H+ [cytosol] + Phosphate [cytosol] | several | - | k141_1348487_length_10455_cov_8_0000_5 and k141_855286_length_9842_cov_8_9364_5 | -
COBALTt5: Cobalt (Co+2) transport via diffusion (extracellular to cytoplasm) | Co2+ [cytosol] <=> Co2+ [extracellular space] | several | - | k141_1630679_length_6110_cov_11_0000_1 | -
COabc: Cobalt transport via ABC system | ATP [cytosol] + Co2+ [extracellular space] + H2O [cytosol] => ADP [cytosol] + Co2+ [cytosol] + H+ [cytosol] + Phosphate [cytosol] | several | - | (k141_396080_length_38304_cov_9_9327_29 and k141_711648_length_8228_cov_11_0000_3) or (k141_2354939_length_12050_cov_11_0000_11 and k141_2354939_length_12050_cov_11_0000_12 and k141_2354939_length_12050_cov_11_0000_13) | -
METDabc: D-methionine transport via ABC system | ATP [cytosol] + H2O [cytosol] + D-Methionine [extracellular space] => ADP [cytosol] + H+ [cytosol] + D-Methionine [cytosol] + Phosphate [cytosol] | several | - | k141_111746_length_6058_cov_8_0000_1 or k141_3449578_length_9765_cov_9_0000_6 | -
METte: Methionine antiporter | H+ [extracellular space] + D-Methionine [cytosol] => H+ [cytosol] + D-Methionine [extracellular space] | several | - | k141_2145158_length_5612_cov_7_9283_3 | -
MG2abc: Magnesium transport via ABC system | ATP [cytosol] + H2O [cytosol] + Magnesium [extracellular space] => ADP [cytosol] + H+ [cytosol] + Magnesium [cytosol] + Phosphate [cytosol] | several | 3.6.3.2 | k141_1386120_length_4031_cov_6_4679_4 | -
MGt5: Magnesium transport in/out via permease (no H+) | Magnesium [cytosol] <=> Magnesium [extracellular space] | several | - | k141_1630679_length_6110_cov_11_0000_1 or k141_3449578_length_9765_cov_9_0000_2 | -
MNabc: Manganese transport via ABC system | ATP [cytosol] + H2O [cytosol] + Manganese [extracellular space] => ADP [cytosol] + H+ [cytosol] + Manganese [cytosol] + Phosphate [cytosol] | several | 3.6.3.35 | k141_1048268_length_102971_cov_9_9961_15 or k141_388857_length_19686_cov_9_0000_13 | -
MNabc_rev: T0034b | ATP [cytosol] + H2O [cytosol] + Manganese [cytosol] => ADP [cytosol] + H+ [cytosol] + Manganese [extracellular space] + Phosphate [cytosol] | several | 3.6.3.35 | - | -